Coenzyme A Biosynthesis|Branched-Chain Amino Acid Biosynthesis in an organism or community that the file does not name
Subsystem of AAA041L13Balanced (celawson87/reverseEcology), a genome-scale metabolic model of an organism or community that the file does not name. It holds 6 reactions and 1 gene.

reaction | equation | compartment | EC | gene rule | PMID
rxn03435: (R)-2,3-Dihydroxy-3-methylpentanoate:NADP+ oxidoreductase | NADP + 2,3-Dihydroxy-3-methylvalerate <=> H+ + NADPH + (R)-3-Hydroxy-3-methyl-2-oxopentanoate | cytoplasm | 1.1.1.86 | kb|g.236169.CDS.907 | -
rxn03436: (S)-2-Aceto-2-hydroxybutanoate:NADP+ oxidoreductase (isomerizing) | 2-Aceto-2-hydroxybutanoate <=> (R)-3-Hydroxy-3-methyl-2-oxopentanoate | cytoplasm | 1.1.1.86, 5.4.99.3 | kb|g.236169.CDS.907 | -
rxn02187: 2-Acetolactate methylmutase | ALCTT <=> 2-Oxo-3-hydroxyisovalerate | cytoplasm | 5.4.99.3, 1.1.1.86 | kb|g.236169.CDS.907 | -
rxn03068: (R)-2,3-Dihydroxy-3-methylbutanoate:NADP+ oxidoreductase | NADP + 2,3-Dihydroxy-isovalerate <=> H+ + NADPH + 2-Oxo-3-hydroxyisovalerate | cytoplasm | 1.1.1.86 | kb|g.236169.CDS.907 | -
rxn02186: 2,3-Dihydroxy-3-methylbutanoate:NADP+ oxidoreductase (isomerizing) | H+ + NADPH + ALCTT <=> NADP + 2,3-Dihydroxy-isovalerate | cytoplasm | 1.1.1.86 | kb|g.236169.CDS.907 | -
rxn01790: (R)-Pantoate:NADP+ 2-oxidoreductase | NADP + Pantoate <=> H+ + NADPH + 2-Dehydropantoate | cytoplasm | 1.1.1.169 | kb|g.236169.CDS.907 | -